AGORA2 Streptococcus mitis SK1073: Valine, leucine, and isoleucine metabolism
Organism: Streptococcus mitis SK1073
24 reactions and 16 genes.

1. dihydroxy-acid dehydratase (2,3-dihydroxy-3-methylbutanoate), EC 4.2.1.9
   (R)-2,3-Dihydroxy-3-methylbutanoate => 3-methyl-2-oxobutanoate + H2O  (cytosol)
   Genes: 1008452.3.298.peg

2. 3-methyl-2-oxobutanoate synthase, EC 2.3.3.13, 4.1.3.12
   3-Carboxy-3-hydroxy-4-methylpentanoate + CoA + H+ <=> 3-methyl-2-oxobutanoate + Acetyl-CoA + H2O  (cytosol)
   Genes: 1008452.3.1822.peg

3. Valine Transaminase, EC 2.6.1.42, 2.6.1.6
   2-Oxoglutarate + L-valine <=> 3-methyl-2-oxobutanoate + L-glutamate  (cytosol)
   Genes: 1008452.3.1356_18.peg

4. Isoleucine Transaminase, EC 2.6.1.42
   2-Oxoglutarate + L-isoleucine <=> 3-methyl-2-oxopentanoate + L-glutamate  (cytosol)
   Genes: 1008452.3.1356_18.peg

5. 2-oxoisovalerate dehydrogenase (acylating; 3-methyl-2-oxopentanoate), EC 1.2.1.25
   3-methyl-2-oxopentanoate + CoA + NAD+ => 2-methylbutanoyl-CoA(4-) + CO2 + NADH  (cytosol)

6. Leucine Transaminase, EC 2.6.1.42, 2.6.1.6, 2.6.1.67
   2-Oxoglutarate + L-leucine <=> 4-methyl-2-oxopentanoate + L-glutamate  (cytosol)
   Genes: 1008452.3.1356_18.peg

7. 2-oxoisovalerate dehydrogenase (acylating; 4-methyl-2-oxopentaoate), EC 1.2.1.25
   4-methyl-2-oxopentanoate + CoA + NAD+ <=> CO2 + Isovaleryl-CoA + NADH  (cytosol)

8. (2R,3S)-3-methylmalate:NAD+ oxidoreductase
   D-erythro-3-Methylmalate + NAD+ => 2-Oxobutanoate + CO2 + NADH  (cytosol)
   Genes: 1008452.3.1821.peg

9. (S)-2-Aceto-2-hydroxybutanoate pyruvate-lyase (carboxylating), EC 2.2.1.6
   2-Oxobutanoate + Hydroxy ethyl Thiamin diphosphate <=> (S)-2-Aceto-2-hydroxybutanoate + Thiamine diphosphate  (cytosol)
   Genes: 1008452.3.929_7.peg or 1008452.3.930_6.peg

10. (S)-2-Aceto-2-hydroxybutanoate isomerase, EC 1.1.1.86, 5.4.99.3
   (S)-2-Aceto-2-hydroxybutanoate <=> (R)-3-Hydroxy-3-methyl-2-oxopentanoate  (cytosol)
   Genes: (ilvC [WP_000290683.1] or HMPREF9958_RS07820) or (ilvC [WP_000290683.1] or HMPREF9958_RS07820)

11. (R)-2,3-Dihydroxy-3-methylpentanoate:NADP+ oxidoreductase, EC 1.1.1.86
   (R)-2,3-Dihydroxy-3-methylpentanoate + NADP+ <=> (R)-3-Hydroxy-3-methyl-2-oxopentanoate + H+ + NADPH  (cytosol)
   Genes: (HMPREF9958_RS07820 or ilvC [WP_000290683.1]) or (HMPREF9958_RS07820 or ilvC [WP_000290683.1])

12. ketol-acid reductoisomerase (2-Acetolactate), EC 1.1.1.86
   (S)-2-Aceto-2-hydroxybutanoate + H+ + NADPH <=> (R)-2,3-Dihydroxy-3-methylpentanoate + NADP+  (cytosol)
   Genes: 1008452.3.928.peg

13. Dihydroxy-acid dehydratase (2,3-dihydroxy-3-methylpentanoate), EC 4.2.1.9
   (R)-2,3-Dihydroxy-3-methylpentanoate => 3-methyl-2-oxopentanoate + H2O  (cytosol)
   Genes: 1008452.3.298.peg

14. pyruvatethiamin diphosphate acetaldehydetransferase, EC 2.2.1.6
   H+ + Pyruvate + Thiamine diphosphate => CO2 + Hydroxy ethyl Thiamin diphosphate  (cytosol)
   Genes: (HMPREF9958_RS07830 and (ilvN [WP_001253803.1] or HMPREF9958_RS07825)) or WP_000411736.1

15. 2-Acetolactate pyruvate-lyase (carboxylating), EC 2.2.1.6
   (S)-2-Acetolactate + Thiamine diphosphate <=> Hydroxy ethyl Thiamin diphosphate + Pyruvate  (cytosol)
   Genes: 1008452.3.929_7.peg or 1008452.3.930_6.peg

16. acetolactate synthase, EC 2.2.1.6
   H+ + 2 Pyruvate => (S)-2-Acetolactate + CO2  (cytosol)
   Genes: WP_000411736.1

17. (S)-2-Acetolactate isomerase, EC 5.4.99.3, 1.1.1.86
   (S)-2-Acetolactate <=> 2-Oxo-3-hydroxyisovalerate  (cytosol)
   Genes: 1008452.3.928.peg

18. ketol-acid reductoisomerase (2,3-dihydroxy-3-methylbutanoate), EC 1.1.1.86
   (R)-2,3-Dihydroxy-3-methylbutanoate + NADP+ <=> 2-Oxo-3-hydroxyisovalerate + H+ + NADPH  (cytosol)
   Genes: 1008452.3.928.peg

19. ketol-acid reductoisomerase (2,3-dihydroxy-3-methylbutanoate), EC 1.1.1.86
   (R)-2,3-Dihydroxy-3-methylbutanoate + NADP+ <=> (S)-2-Acetolactate + H+ + NADPH  (cytosol)
   Genes: 1008452.3.928.peg

20. 3-isopropylmalate dehydrogenase (EC 1.1.1.85)
   3-Carboxy-2-hydroxy-4-methylpentanoate + NAD+ <=> 3-Carboxy-4-methyl-2-oxopentanoate + H+ + NADH  (cytosol)
   Genes: 1008452.3.1821.peg

21. 2-Oxo-4-methyl-3-carboxypentanoate decarboxylation, EC 1.1.1.85
   3-Carboxy-4-methyl-2-oxopentanoate + H+ => 4-methyl-2-oxopentanoate + CO2  (cytosol)

22. 3-isopropylmalate dehydratase, EC 4.2.1.33
   3-Carboxy-2-hydroxy-4-methylpentanoate <=> 2-Isopropylmaleate + H2O  (cytosol)
   Genes: 1008452.3.1818_16.peg or 1008452.3.1819_15.peg

23. 2-isopropylmalate hydratase, EC 4.2.1.33
   2-Isopropylmaleate + H2O <=> 3-Carboxy-3-hydroxy-4-methylpentanoate  (cytosol)
   Genes: 1008452.3.1818_16.peg or 1008452.3.1819_15.peg

24. (2R,3S)-2-methylmalyl-CoA hydro-lyase (2-methylfumaryl-CoA-forming)
   L-erythro-3-Methylmalyl-CoA <=> H2O + H+ + Mesaconyl-CoA  (cytosol)
   Genes: WP_000400066.1